Biosynthesis of amino acids - Brucella sp. JSBI001
KEGG pathway bruc01230
Organism: Brucella sp. JSBI001 (Prokaryotes > Bacteria > Alphaproteobacteria > Brucella)
Genes are placed on KEGG's reference pathway by orthology. The organism may not use every step.
Only part of this genome's gene assignments is listed here.
Class: Pathway map

[Valine/isoleucine biosynthesis, pyruvate => valine / 2-oxobutanoate => isoleucine (module M00019, complete in this genome)]
(1) Pyruvate => (S)-2-Acetolactate. (S)-2-Acetolactate + CO2 <=> 2 Pyruvate (R00226, EC 2.2.1.6). Catalysed by acetolactate synthase I/III small subunit: ilvN (LJ361_17350).
(2) (S)-2-Acetolactate <=> 3-Hydroxy-3-methyl-2-oxobutanoic acid (R05071, EC 1.1.1.86). Catalysed by ketol-acid reductoisomerase: ilvC (LJ361_17310).
(3) 3-Hydroxy-3-methyl-2-oxobutanoic acid => (R)-2,3-Dihydroxy-3-methylbutanoate. (R)-2,3-Dihydroxy-3-methylbutanoate + NADP+ <=> 3-Hydroxy-3-methyl-2-oxobutanoic acid + NADPH + H+ (R04440, EC 1.1.1.86). Catalysed by ketol-acid reductoisomerase: ilvC.
  Alternative to steps 2-3: (S)-2-Acetolactate => (R)-2,3-Dihydroxy-3-methylbutanoate. (R)-2,3-Dihydroxy-3-methylbutanoate + NADP+ <=> (S)-2-Acetolactate + NADPH + H+ (R04439, EC 1.1.1.86). Catalysed by ketol-acid reductoisomerase: ilvC.
(4) (R)-2,3-Dihydroxy-3-methylbutanoate => 3-Methyl-2-oxobutanoic acid. (R)-2,3-Dihydroxy-3-methylbutanoate <=> 3-Methyl-2-oxobutanoic acid + H2O (R04441, EC 4.2.1.9). Catalysed by dihydroxy-acid dehydratase: ilvD (LJ361_00585).
(5) 3-Methyl-2-oxobutanoic acid <=> L-Valine. L-Valine + 2-Oxoglutarate <=> 3-Methyl-2-oxobutanoic acid + L-Glutamate (R01214, EC 2.6.1.42). Catalysed by branched-chain amino acid aminotransferase: LJ361_14645.
(6) New starting compound: 2-Oxobutanoate => (S)-2-Aceto-2-hydroxybutanoate. Pyruvate + 2-Oxobutanoate <=> (S)-2-Aceto-2-hydroxybutanoate + CO2 (R08648, EC 2.2.1.6). Catalysed by acetolactate synthase I/III small subunit: ilvN.
(7) (S)-2-Aceto-2-hydroxybutanoate <=> (R)-3-Hydroxy-3-methyl-2-oxopentanoate (R05069, EC 1.1.1.86). Catalysed by ketol-acid reductoisomerase: ilvC.
(8) (R)-3-Hydroxy-3-methyl-2-oxopentanoate => (R)-2,3-Dihydroxy-3-methylpentanoate. (R)-2,3-Dihydroxy-3-methylpentanoate + NADP+ <=> (R)-3-Hydroxy-3-methyl-2-oxopentanoate + NADPH + H+ (R05068, EC 1.1.1.86). Catalysed by ketol-acid reductoisomerase: ilvC.
(9) (R)-2,3-Dihydroxy-3-methylpentanoate => (S)-3-Methyl-2-oxopentanoic acid. (R)-2,3-Dihydroxy-3-methylpentanoate <=> (S)-3-Methyl-2-oxopentanoic acid + H2O (R05070, EC 4.2.1.9). Catalysed by dihydroxy-acid dehydratase: ilvD.
(10) (S)-3-Methyl-2-oxopentanoic acid <=> L-Isoleucine. L-Isoleucine + 2-Oxoglutarate <=> (S)-3-Methyl-2-oxopentanoic acid + L-Glutamate (R02199, EC 2.6.1.42). Catalysed by branched-chain amino acid aminotransferase: LJ361_14645.

[Histidine biosynthesis, PRPP => histidine (module M00026, complete in this genome)]
(1) 5-Phospho-alpha-D-ribose 1-diphosphate => 1-(5-Phospho-D-ribosyl)-ATP. 1-(5-Phospho-D-ribosyl)-ATP + Diphosphate <=> ATP + 5-Phospho-alpha-D-ribose 1-diphosphate (R01071, EC 2.4.2.17). Catalysed by ATP phosphoribosyltransferase: hisG (LJ361_08460).
(2) 1-(5-Phospho-D-ribosyl)-ATP => Phosphoribosyl-AMP. Reaction R04035.
(3) Phosphoribosyl-AMP => 5-(5-Phospho-D-ribosylaminoformimino)-1-(5-phosphoribosyl)-imidazole-4-carboxamide. Phosphoribosyl-AMP + H2O <=> 5-(5-Phospho-D-ribosylaminoformimino)-1-(5-phosphoribosyl)-imidazole-4-carboxamide (R04037, EC 3.5.4.19). Catalysed by phosphoribosyl-AMP cyclohydrolase: hisI (LJ361_06080).
(4) 5-(5-Phospho-D-ribosylaminoformimino)-1-(5-phosphoribosyl)-imidazole-4-carboxamide <=> N-(5'-Phospho-D-1'-ribulosylformimino)-5-amino-1-(5''-phospho-D-ribosyl)-4-imidazolecarboxamide (R04640, EC 5.3.1.16). Catalysed by phosphoribosylformimino-5-aminoimidazole carboxamide ribotide isomerase: hisA (LJ361_22380).
(5) N-(5'-Phospho-D-1'-ribulosylformimino)-5-amino-1-(5''-phospho-D-ribosyl)-4-imidazolecarboxamide => D-erythro-1-(Imidazol-4-yl)glycerol 3-phosphate. N-(5'-Phospho-D-1'-ribulosylformimino)-5-amino-1-(5''-phospho-D-ribosyl)-4-imidazolecarboxamide + L-Glutamine <=> D-erythro-1-(Imidazol-4-yl)glycerol 3-phosphate + 1-(5'-Phosphoribosyl)-5-amino-4-imidazolecarboxamide + L-Glutamate (R04558, EC 4.3.2.10). Catalysed by imidazole glycerol-phosphate synthase subunit HisF: hisF (LJ361_22385); imidazole glycerol-phosphate synthase subunit HisH: hisH (LJ361_22375).
(6) D-erythro-1-(Imidazol-4-yl)glycerol 3-phosphate => 3-(Imidazol-4-yl)-2-oxopropyl phosphate. D-erythro-1-(Imidazol-4-yl)glycerol 3-phosphate <=> 3-(Imidazol-4-yl)-2-oxopropyl phosphate + H2O (R03457, EC 4.2.1.19). Catalysed by imidazoleglycerol-phosphate dehydratase: hisB (LJ361_22365).
(7) 3-(Imidazol-4-yl)-2-oxopropyl phosphate => L-Histidinol phosphate. L-Histidinol phosphate + 2-Oxoglutarate <=> 3-(Imidazol-4-yl)-2-oxopropyl phosphate + L-Glutamate (R03243, EC 2.6.1.9). Catalysed by histidinol-phosphate aminotransferase: LJ361_03400.
(8) L-Histidinol phosphate => L-Histidinol. L-Histidinol phosphate + H2O <=> L-Histidinol + Orthophosphate (R03013, EC 3.1.3.15). Catalysed by histidinol-phosphatase: hisN (LJ361_12050).
(9) L-Histidinol => L-Histidinal. L-Histidinol + NAD+ <=> L-Histidinal + NADH + H+ (R03012, EC 1.1.1.23). Catalysed by histidinol dehydrogenase: hisD (LJ361_01360), hisD (LJ361_06290).
(10) L-Histidinal => L-Histidine. L-Histidinal + H2O + NAD+ <=> L-Histidine + NADH + H+ (R01163, EC 1.1.1.23). Catalysed by histidinol dehydrogenase: hisD.

[Pentose phosphate pathway, non-oxidative phase, fructose-6P => ribose-5P (module M00007, complete in this genome)]
(1) D-Fructose 6-phosphate + D-Glyceraldehyde 3-phosphate <=> D-Erythrose 4-phosphate + D-Xylulose 5-phosphate (R01067, EC 2.2.1.1). Catalysed by transketolase: tkt (LJ361_20710).
(2) D-Erythrose 4-phosphate + D-Fructose 6-phosphate <=> Sedoheptulose 7-phosphate + D-Glyceraldehyde 3-phosphate. Sedoheptulose 7-phosphate + D-Glyceraldehyde 3-phosphate <=> D-Erythrose 4-phosphate + D-Fructose 6-phosphate (R08575, EC 2.2.1.2). Catalysed by transaldolase: fsa (LJ361_21105).
(3) Sedoheptulose 7-phosphate + D-Glyceraldehyde 3-phosphate <=> D-Ribose 5-phosphate + D-Xylulose 5-phosphate (R01641, EC 2.2.1.1). Catalysed by transketolase: tkt.
(4) D-Xylulose 5-phosphate <=> D-Ribulose 5-phosphate. D-Ribulose 5-phosphate <=> D-Xylulose 5-phosphate (R01529, EC 5.1.3.1). Catalysed by ribulose-phosphate 3-epimerase: rpe (LJ361_04755).
(5) D-Ribulose 5-phosphate <=> D-Ribose 5-phosphate. D-Ribose 5-phosphate <=> D-Ribulose 5-phosphate (R01056, EC 5.3.1.6). Catalysed by ribose 5-phosphate isomerase A: rpiA (LJ361_15935).

[Shikimate pathway, phosphoenolpyruvate + erythrose-4P => chorismate (module M00022, complete in this genome)]
(1) Phosphoenolpyruvate + D-Erythrose 4-phosphate => 2-Dehydro-3-deoxy-D-arabino-heptonate 7-phosphate. Reaction R01826.
(2) 2-Dehydro-3-deoxy-D-arabino-heptonate 7-phosphate => 3-Dehydroquinate. 2-Dehydro-3-deoxy-D-arabino-heptonate 7-phosphate <=> 3-Dehydroquinate + Orthophosphate (R03083, EC 4.2.3.4). Catalysed by 3-dehydroquinate synthase: aroB (LJ361_22095).
(3) 3-Dehydroquinate => 3-Dehydroshikimate. 3-Dehydroquinate <=> 3-Dehydroshikimate + H2O (R03084, EC 4.2.1.10). Catalysed by 3-dehydroquinate dehydratase II: aroQ (LJ361_05330).
(4) 3-Dehydroshikimate => Shikimate. Reaction R02413.
(5) Shikimate => Shikimate 3-phosphate. Reaction R02412.
(6) Shikimate 3-phosphate => 5-O-(1-Carboxyvinyl)-3-phosphoshikimate. Phosphoenolpyruvate + Shikimate 3-phosphate <=> Orthophosphate + 5-O-(1-Carboxyvinyl)-3-phosphoshikimate (R03460, EC 2.5.1.19). Catalysed by 3-phosphoshikimate 1-carboxyvinyltransferase: aroA (LJ361_00140).
(7) 5-O-(1-Carboxyvinyl)-3-phosphoshikimate => Chorismate. 5-O-(1-Carboxyvinyl)-3-phosphoshikimate <=> Chorismate + Orthophosphate (R01714, EC 4.2.3.5). Catalysed by chorismate synthase: aroC (LJ361_02470).

[Ornithine biosynthesis, glutamate => ornithine (module M00028, complete in this genome)]
(1) L-Glutamate => N-Acetyl-L-glutamate. Acetyl-CoA + L-Glutamate <=> CoA + N-Acetyl-L-glutamate (R00259, EC 2.3.1.1). Catalysed by glutamate N-acetyltransferase / amino-acid N-acetyltransferase: argJ (LJ361_21525).
(2) N-Acetyl-L-glutamate => N-Acetyl-L-glutamate 5-phosphate. ATP + N-Acetyl-L-glutamate <=> ADP + N-Acetyl-L-glutamate 5-phosphate (R02649, EC 2.7.2.8). Catalysed by acetylglutamate kinase: argB (LJ361_19475).
(3) N-Acetyl-L-glutamate 5-phosphate => N-Acetyl-L-glutamate 5-semialdehyde. N-Acetyl-L-glutamate 5-semialdehyde + Orthophosphate + NADP+ <=> N-Acetyl-L-glutamate 5-phosphate + NADPH + H+ (R03443, EC 1.2.1.38). Catalysed by N-acetyl-gamma-glutamyl-phosphate reductase: argC (LJ361_04230).
(4) N-Acetyl-L-glutamate 5-semialdehyde => N-Acetylornithine. Reaction R02283.
(5) N-Acetylornithine => L-Ornithine. N-Acetylornithine + L-Glutamate <=> L-Ornithine + N-Acetyl-L-glutamate (R02282, EC 2.3.1.35). Catalysed by glutamate N-acetyltransferase / amino-acid N-acetyltransferase: argJ.

[Glycolysis, core module involving three-carbon compounds (module M00002, complete in this genome)]
(1) Glycerone phosphate <=> D-Glyceraldehyde 3-phosphate. D-Glyceraldehyde 3-phosphate <=> Glycerone phosphate (R01015, EC 5.3.1.1). Catalysed by triosephosphate isomerase (TIM): tpiA (LJ361_16145).
(2) D-Glyceraldehyde 3-phosphate <=> 3-Phospho-D-glyceroyl phosphate. D-Glyceraldehyde 3-phosphate + Orthophosphate + NAD+ <=> 3-Phospho-D-glyceroyl phosphate + NADH + H+ (R01061, EC 1.2.1.12). Catalysed by glyceraldehyde 3-phosphate dehydrogenase (phosphorylating): gap (LJ361_20715).
(3) 3-Phospho-D-glyceroyl phosphate <=> 3-Phospho-D-glycerate. Reaction R01512.
(4) 3-Phospho-D-glycerate <=> 2-Phospho-D-glycerate. Reaction R01518.
(5) 2-Phospho-D-glycerate <=> Phosphoenolpyruvate. 2-Phospho-D-glycerate <=> Phosphoenolpyruvate + H2O (R00658, EC 4.2.1.11). Catalysed by enolase 1/2/3: eno (LJ361_16120).
(6) Phosphoenolpyruvate => Pyruvate. ATP + Pyruvate <=> ADP + Phosphoenolpyruvate (R00200, EC 2.7.1.40). Catalysed by pyruvate kinase: pyk (LJ361_20845).

[Serine biosynthesis, glycerate-3P => serine (module M00020, complete in this genome)]
(1) 3-Phospho-D-glycerate <=> 3-Phosphonooxypyruvate. 3-Phospho-D-glycerate + NAD+ <=> 3-Phosphonooxypyruvate + NADH + H+ (R01513, EC 1.1.1.95). Catalysed by D-3-phosphoglycerate dehydrogenase / 2-oxoglutarate reductase: serA (LJ361_20510).
(2) 3-Phosphonooxypyruvate <=> O-Phospho-L-serine. O-Phospho-L-serine + 2-Oxoglutarate <=> 3-Phosphonooxypyruvate + L-Glutamate (R04173, EC 2.6.1.52). Catalysed by phosphoserine aminotransferase: LJ361_20515.
(3) O-Phospho-L-serine => L-Serine. O-Phospho-L-serine + H2O <=> L-Serine + Orthophosphate (R00582, EC 3.1.3.3). Catalysed by phosphoserine phosphatase: serB (LJ361_17375).

[Cysteine biosynthesis, serine => cysteine (module M00021, complete in this genome)]
(1) L-Serine => O-Acetyl-L-serine. L-Serine + Acetyl-CoA <=> O-Acetyl-L-serine + CoA (R00586, EC 2.3.1.30). Catalysed by serine O-acetyltransferase: cysE (LJ361_16765).
(2) O-Acetyl-L-serine + Hydrogen sulfide => L-Cysteine. O-Acetyl-L-serine + Hydrogen sulfide <=> L-Cysteine + Acetate (R00897, EC 2.5.1.47). Catalysed by cysteine synthase: cysK (LJ361_21570).

[Citrate cycle, first carbon oxidation, oxaloacetate => 2-oxoglutarate (module M00010, complete in this genome)]
(1) Oxaloacetate + Acetyl-CoA => Citrate. Citrate + CoA <=> Acetyl-CoA + H2O + Oxaloacetate (R00351, EC 2.3.3.1). Catalysed by citrate synthase: LJ361_15880, LJ361_15885.
(2) Citrate => Isocitrate. Citrate <=> cis-Aconitate + H2O (R01325, EC 4.2.1.3). Catalysed by aconitate hydratase A / 2-methylisocitrate dehydratase: acnA (LJ361_00550). Then: Isocitrate <=> cis-Aconitate + H2O (R01900, EC 4.2.1.3). Catalysed by aconitate hydratase A / 2-methylisocitrate dehydratase: acnA. Alternatively: Citrate <=> Isocitrate (R01324, EC 4.2.1.3). Catalysed by aconitate hydratase A / 2-methylisocitrate dehydratase: acnA.
(3) Isocitrate => 2-Oxoglutarate. Reaction R01899 then R00268 or R00267 or R00709.

[Proline biosynthesis, glutamate => proline (module M00015, complete in this genome)]
(1) L-Glutamate => L-Glutamyl 5-phosphate. ATP + L-Glutamate <=> ADP + L-Glutamyl 5-phosphate (R00239, EC 2.7.2.11). Catalysed by glutamate 5-kinase: proB (LJ361_21330).
(2) L-Glutamyl 5-phosphate => L-Glutamate 5-semialdehyde. Reaction R03313.
(3) L-Glutamate 5-semialdehyde => (S)-1-Pyrroline-5-carboxylate. L-Glutamate 5-semialdehyde <=> (S)-1-Pyrroline-5-carboxylate + H2O (R03314). Non-enzymatic.
(4) (S)-1-Pyrroline-5-carboxylate => L-Proline. L-Proline + NADP+ <=> (S)-1-Pyrroline-5-carboxylate + NADPH + H+ (R01251, EC 1.5.1.2). Catalysed by pyrroline-5-carboxylate reductase: proC (LJ361_13665).

[Urea cycle (module M00029, partly present)]
(1) Ammonia => Carbamoyl phosphate. Reaction R00149.
(2) Carbamoyl phosphate + L-Ornithine => L-Citrulline. Carbamoyl phosphate + L-Ornithine <=> Orthophosphate + L-Citrulline (R01398, EC 2.1.3.3). Catalysed by ornithine carbamoyltransferase: argF (LJ361_01745).
(3) L-Citrulline + L-Aspartate => N-(L-Arginino)succinate. Reaction R01954.
(4) N-(L-Arginino)succinate => L-Arginine + Fumarate. N-(L-Arginino)succinate <=> Fumarate + L-Arginine (R01086, EC 4.3.2.1). Catalysed by argininosuccinate lyase: argH (LJ361_04320), argH (LJ361_21650).
(5) L-Arginine => L-Ornithine + Urea. L-Arginine + H2O <=> L-Ornithine + Urea (R00551, EC 3.5.3.1). Catalysed by arginase: rocF (LJ361_18915).

[Isoleucine biosynthesis, pyruvate => 2-oxobutanoate (module M00535, partly present)]
(1) Pyruvate => (R)-2-Methylmalate. Reaction R07399.
(2) (R)-2-Methylmalate => 2-Methylmaleate. (R)-2-Methylmalate <=> 2-Methylmaleate + H2O (R03896, EC 4.2.1.35). Catalysed by 3-isopropylmalate/(R)-2-methylmalate dehydratase large subunit: leuC (LJ361_21910); 3-isopropylmalate/(R)-2-methylmalate dehydratase small subunit: leuD (LJ361_07710).
(3) 2-Methylmaleate => D-erythro-3-Methylmalate. 2-Methylmaleate + H2O <=> D-erythro-3-Methylmalate (R03898, EC 4.2.1.35). Catalysed by 3-isopropylmalate/(R)-2-methylmalate dehydratase large subunit: leuC; 3-isopropylmalate/(R)-2-methylmalate dehydratase small subunit: leuD.
(4) D-erythro-3-Methylmalate => 2-Oxobutanoate. 2-Oxobutanoate + CO2 + NADH + H+ <=> D-erythro-3-Methylmalate + NAD+ (R00994, EC 1.1.1.85). Catalysed by 3-isopropylmalate dehydrogenase: leuB (LJ361_07755).

[Further reactions]
  (2S,4S)-4-Hydroxy-2,3,4,5-tetrahydrodipicolinate => 2,3,4,5-Tetrahydrodipicolinate. 2,3,4,5-Tetrahydrodipicolinate + NAD+ + H2O <=> (2S,4S)-4-Hydroxy-2,3,4,5-tetrahydrodipicolinate + NADH + H+ (R04198, EC 1.17.1.8). Catalysed by 4-hydroxy-tetrahydrodipicolinate reductase: dapB (LJ361_19620).
  (2S,4S)-4-Hydroxy-2,3,4,5-tetrahydrodipicolinate => 2,3,4,5-Tetrahydrodipicolinate. 2,3,4,5-Tetrahydrodipicolinate + NADP+ + H2O <=> (2S,4S)-4-Hydroxy-2,3,4,5-tetrahydrodipicolinate + NADPH + H+ (R04199, EC 1.17.1.8). Catalysed by 4-hydroxy-tetrahydrodipicolinate reductase: dapB.
  meso-2,6-Diaminoheptanedioate => L-Lysine. meso-2,6-Diaminoheptanedioate <=> L-Lysine + CO2 (R00451, EC 4.1.1.20). Catalysed by diaminopimelate decarboxylase: lysA (LJ361_21660).
  2,3,4,5-Tetrahydrodipicolinate => N-Succinyl-2-L-amino-6-oxoheptanedioate. Succinyl-CoA + 2,3,4,5-Tetrahydrodipicolinate + H2O <=> CoA + N-Succinyl-2-L-amino-6-oxoheptanedioate (R04365, EC 2.3.1.117). Catalysed by 2,3,4,5-tetrahydropyridine-2,6-dicarboxylate N-succinyltransferase: dapD (LJ361_19495).
  N-Succinyl-LL-2,6-diaminoheptanedioate => LL-2,6-Diaminoheptanedioate. N-Succinyl-LL-2,6-diaminoheptanedioate + H2O <=> Succinate + LL-2,6-Diaminoheptanedioate (R02734, EC 3.5.1.18). Catalysed by succinyl-diaminopimelate desuccinylase: dapE (LJ361_19515).
  L-Homoserine => O-Succinyl-L-homoserine. Succinyl-CoA + L-Homoserine <=> CoA + O-Succinyl-L-homoserine (R01777, EC 2.3.1.46). Catalysed by homoserine O-succinyltransferase/O-acetyltransferase: metA (LJ361_06750).
  L-Homocysteine => L-Methionine. 5-Methyltetrahydrofolate + L-Homocysteine <=> Tetrahydrofolate + L-Methionine (R00946, EC 2.1.1.13). Catalysed by 5-methyltetrahydrofolate--homocysteine methyltransferase: metH (LJ361_01010).
  L-Threonine => 2-Oxobutanoate. L-Threonine <=> 2-Oxobutanoate + Ammonia (R00996, EC 4.3.1.19). Catalysed by threonine dehydratase: eutB (LJ361_06850), ilvA (LJ361_15695).
  L-Methionine => S-Adenosyl-L-methionine. Orthophosphate + Diphosphate + S-Adenosyl-L-methionine <=> ATP + L-Methionine + H2O (R00177, EC 2.5.1.6). Catalysed by S-adenosylmethionine synthetase: metK (LJ361_22785).
  1-(2-Carboxyphenylamino)-1-deoxy-D-ribulose 5-phosphate => Indoleglycerol phosphate. 1-(2-Carboxyphenylamino)-1-deoxy-D-ribulose 5-phosphate <=> Indoleglycerol phosphate + CO2 + H2O (R03508, EC 4.1.1.48). Catalysed by indole-3-glycerol phosphate synthase: trpC (LJ361_16160).
  Indoleglycerol phosphate => L-Tryptophan. L-Serine + Indoleglycerol phosphate <=> L-Tryptophan + D-Glyceraldehyde 3-phosphate + H2O (R02722, EC 4.2.1.20). Catalysed by tryptophan synthase alpha chain: trpA (LJ361_22490).
  O-Phospho-L-homoserine => L-Threonine. O-Phospho-L-homoserine + H2O <=> L-Threonine + Orthophosphate (R01466, EC 4.2.3.1). Catalysed by threonine synthase: thrC (LJ361_02760).
  D-Fructose 1,6-bisphosphate <=> D-Glyceraldehyde 3-phosphate. D-Fructose 1,6-bisphosphate <=> Glycerone phosphate + D-Glyceraldehyde 3-phosphate (R01068, EC 4.1.2.13). Catalysed by fructose-bisphosphate aldolase, class II: fba (LJ361_09065).
  Phenylpyruvate => L-Phenylalanine. L-Phenylalanine + 2-Oxoglutarate <=> Phenylpyruvate + L-Glutamate (R00694, EC 2.6.1.1, 2.6.1.9). Catalysed by aspartate aminotransferase: LJ361_13375; histidinol-phosphate aminotransferase: LJ361_03400.
  Prephenate => 3-(4-Hydroxyphenyl)pyruvate. Prephenate + NAD+ <=> 3-(4-Hydroxyphenyl)pyruvate + CO2 + NADH + H+ (R01728, EC 1.3.1.12). Catalysed by cyclohexadieny/prephenate dehydrogenase: LJ361_21685.
  3-(4-Hydroxyphenyl)pyruvate => L-Tyrosine. L-Tyrosine + 2-Oxoglutarate <=> 3-(4-Hydroxyphenyl)pyruvate + L-Glutamate (R00734, EC 2.6.1.1, 2.6.1.9). Catalysed by aspartate aminotransferase: LJ361_13375; histidinol-phosphate aminotransferase: LJ361_03400.
  L-Arogenate => L-Tyrosine. L-Arogenate + NAD+ <=> L-Tyrosine + CO2 + NADH + H+ (R00732, EC 1.3.1.43). Catalysed by cyclohexadieny/prephenate dehydrogenase: LJ361_21685.
  Pyruvate => Oxaloacetate. ATP + Pyruvate + HCO3- <=> ADP + Orthophosphate + Oxaloacetate (R00344, EC 6.4.1.1). Catalysed by pyruvate carboxylase: pyc (LJ361_21000).
  alpha-Isopropylmalate => (2R,3S)-3-Isopropylmalate. (2R,3S)-3-Isopropylmalate <=> alpha-Isopropylmalate (R10170, EC 4.2.1.33). Catalysed by 3-isopropylmalate/(R)-2-methylmalate dehydratase large subunit: leuC; 3-isopropylmalate/(R)-2-methylmalate dehydratase small subunit: leuD.
  (2R,3S)-3-Isopropylmalate => 4-Methyl-2-oxopentanoate. (2R,3S)-3-Isopropylmalate + NAD+ <=> 4-Methyl-2-oxopentanoate + CO2 + NADH + H+ (R10052, EC 1.1.1.85). Catalysed by 3-isopropylmalate dehydrogenase: leuB.
  L-Aspartate <=> Oxaloacetate. L-Aspartate + 2-Oxoglutarate <=> Oxaloacetate + L-Glutamate (R00355, EC 2.6.1.1). Catalysed by aspartate aminotransferase: LJ361_13375.
  L-Glutamine => L-Glutamate. 2 L-Glutamate + NADP+ <=> L-Glutamine + 2-Oxoglutarate + NADPH + H+ (R00114, EC 1.4.1.13). Catalysed by glutamate synthase (NADPH) large chain: gltB (LJ361_12075).
  L-Serine => Pyruvate. L-Serine <=> Pyruvate + Ammonia (R00220, EC 4.3.1.19). Catalysed by threonine dehydratase: eutB, ilvA.
  (S)-1-Pyrroline-5-carboxylate => L-Proline. L-Proline + NAD+ <=> (S)-1-Pyrroline-5-carboxylate + NADH + H+ (R01248, EC 1.5.1.2). Catalysed by pyrroline-5-carboxylate reductase: proC.
  O-Phospho-L-serine => L-Cysteine. O-Phospho-L-serine + Hydrogen sulfide <=> L-Cysteine + Orthophosphate (R07274, EC 2.5.1.47). Catalysed by cysteine synthase: cysK.
  L-Histidinol => L-Histidine. L-Histidinol + 2 NAD+ + H2O <=> L-Histidine + 2 NADH + 2 H+ (R01158, EC 1.1.1.23). Catalysed by histidinol dehydrogenase: hisD.
  L-Leucine <=> 4-Methyl-2-oxopentanoate. L-Leucine + 2-Oxoglutarate <=> 4-Methyl-2-oxopentanoate + L-Glutamate (R01090, EC 2.6.1.42). Catalysed by branched-chain amino acid aminotransferase: LJ361_14645.

[Modules complete in this genome]
  Valine/isoleucine biosynthesis, pyruvate => valine / 2-oxobutanoate => isoleucine (M00019)
  Serine biosynthesis, glycerate-3P => serine (M00020)
  Cysteine biosynthesis, serine => cysteine (M00021)
  Shikimate pathway, phosphoenolpyruvate + erythrose-4P => chorismate (M00022)
  Tryptophan biosynthesis, chorismate => tryptophan (M00023)
  Histidine biosynthesis, PRPP => histidine (M00026)
  Ornithine biosynthesis, glutamate => ornithine (M00028)
  Citrate cycle, first carbon oxidation, oxaloacetate => 2-oxoglutarate (M00010)
  Glycolysis, core module involving three-carbon compounds (M00002)
  Pentose phosphate pathway, non-oxidative phase, fructose-6P => ribose-5P (M00007)
  Proline biosynthesis, glutamate => proline (M00015)
  Isoleucine biosynthesis, threonine => 2-oxobutanoate => isoleucine (M00570)
  Leucine biosynthesis, 2-oxoisovalerate => 2-oxoisocaproate (M00432)
